Organism: Escherichia coli O111:H- str. 11128
Category: Metabolite Pathway / Metabolic
Propagated by homology from SMP0002102

## Description
The acetate biosynthesis starts with acetyl-CoA reacting with phosphate through a phosphate acetyltransferase resulting in the release of a coenzyme A and an acetyl phosphate. The latter compound in turn reacts with ADP through an acetate kinase resulting in the release of an ATP and an acetate. The acetate reacts with ATP and coenzyme A through an acetyl-CoA synthase resulting in the release of a diphosphate, an AMP and an acetyl-CoA. Acetyl-CoA can be biosynthesized by acetoacetate reacting with an acetyl-CoA through an acetoacetyl-CoA transferase resulting in the release of an acetate and an acetoacetyl-CoA. The acetoacetyl-CoA reacts with an acetyl-CoA acetyltransferase resulting in the release of an coenzyme A and 2 acetyl-CoA

## References
PMID 7883769, PMID 10542166, PMID 7918659, PMID 2536666, PMID 9205837, PMID 7751300, PMID 8265357, PMID 9278503, PMID 9097040, PMID 16738553

Pathway: Acetate Metabolism (SMP0358108, PW363910)